Fructose and mannose metabolism in Methanomassiliicoccus luminyensis B10
Subsystem of AGORA 1.03 Methanomassiliicoccus luminyensis B10, a genome-scale metabolic model of Methanomassiliicoccus luminyensis B10. It holds 6 reactions and 8 genes.

1. Fucokinase (FK), EC 2.7.1.52
   ATP + L-fucose -> ADP + L-Fucose 1-phosphate + H+  (cytosol)
   Genes: g.223963.CDS.114

2. mannose-1-phosphate guanylyltransferase (MAN1PT), EC 2.7.7.13
   GTP + H+ + D-Mannose 1-phosphate -> GDP-alpha-D-mannose(2-) + Diphosphate  (cytosol)
   Genes: g.223963.CDS.2460 or g.223963.CDS.2460

3. GDP-D-Mannose Dehydratase (GMAND), EC 4.2.1.47
   GDP-alpha-D-mannose(2-) -> GDP-4-dehydro-6-deoxy-alpha-D-mannose(2-) + H2O  (cytosol)
   Genes: g.223963.CDS.380

4. Phosphomannomutase (PMANM), EC 5.4.2.8
   D-Mannose 1-phosphate <-> D-Mannose 6-phosphate  (cytosol)
   Genes: g.223963.CDS.2460 or g.223963.CDS.1326 or g.223963.CDS.1756

5. Mannose-6-Phosphate Isomerase (MAN6PI), EC 5.3.1.8
   D-Mannose 6-phosphate <-> D-Fructose 6-phosphate  (cytosol)
   Genes: g.223963.CDS.1300 or g.223963.CDS.761

6. D-Sorbitol Dehydrogenase (D-Fructose Producing) (SBTD_D2), EC 1.1.1.14, 1.1.1.15
   NAD+ + D-glucitol -> D-Fructose + H+ + NADH  (cytosol)
   Genes: g.223963.CDS.1932